One subsystem of AGORA2 Treponema denticola ASLM, a genome-scale metabolic model of Treponema denticola ASLM, version 2.01: 15 reactions and 5 genes.

reaction | equation | compartment | EC | gene rule | PMID
aconitase (half-reaction A, Citrate hydro-lyase) | Citrate <-> cis-Aconitate + H2O | cytosol | 4.2.1.3 | - | -
aconitase (half-reaction B, Isocitrate hydro-lyase) | cis-Aconitate + H2O <-> Isocitrate | cytosol | 4.2.1.3 | - | -
isocitrate dehydrogenase NAD | Isocitrate + NAD+ <-> 2-Oxoglutarate + CO2 + NADH | cytosol | 1.1.1.41 | - | -
isocitrate dehydrogenase (NADP) | Isocitrate + NADP+ <-> 2-Oxoglutarate + CO2 + NADPH | cytosol | 1.1.1.42 | - | -
Citrate Lyase | Citrate -> Acetate + Oxaloacetate | cytosol | 4.1.3.6 | HMPREF9729_RS12020 or HMPREF9729_RS12015 or HMPREF9729_RS12025 | -
Malate Dehydrogenase | L-malate + NAD+ <-> H+ + NADH + Oxaloacetate | cytosol | 1.1.1.299, 1.1.1.37 | - | -
Oxaloacetate synthase, reversible | Citrate + CoA + H+ <-> Acetyl-CoA + H2O + Oxaloacetate | cytosol | 2.3.3.1, 2.3.3.3, 4.1.3.7 | - | -
phosphoenolpyruvate carboxykinase | ATP + Oxaloacetate <-> ADP + CO2 + Phosphoenolpyruvate | cytosol | 4.1.1.49 | - | -
succinate dehyrdogenase | FADH2 + Ubiquinone-8 <-> FAD + Ubiquinol-8 | cytosol | 1.3.99.1 | - | -
fumarate reductase | Fumarate + Menaquinol 8 -> Menaquinone 8 + Succinate | cytosol | 1.3.99.1 | - | -
succinate dehydrogenase | FAD + Succinate <-> FADH2 + Fumarate | cytosol | 1.3.5.2 | - | -
fumarate reductase | 2-Demethylmenaquinol 8 + Fumarate -> 2-Demethylmenaquinone 8 + Succinate | cytosol | 1.3.99.1 | - | -
succinate dehydrogenase (irreversible) | Ubiquinone-8 + Succinate -> Fumarate + Ubiquinol-8 | cytosol | 1.3.5.2 | - | -
fumarate reductase | Fumarate + Ubiquinol-8 -> Ubiquinone-8 + Succinate | cytosol | 1.3.99.1 | - | -
Fumarase | Fumarate + H2O <-> L-malate | cytosol | 4.2.1.2 | HMPREF9729_RS11515 or HMPREF9729_RS11510 | -

Genes: HMPREF9729_RS12020, HMPREF9729_RS12015, HMPREF9729_RS12025, HMPREF9729_RS11515, HMPREF9729_RS11510

Subsystem: Citric acid cycle